Transport reactions in Homo sapiens (part 16 of 23)
Subsystem of Generic genome-scale metabolic model of Homo sapiens (QuantitativeBiology/ai-hackathon-humangem), a genome-scale metabolic model of Homo sapiens. It holds 4018 reactions and 538 genes.

2520. transport of GD1beta (cytosol to Golgi apparatus) (MAR08880)
   GD1beta [cytosol] <=> GD1beta [Golgi apparatus]

2521. transport of GD1beta (cytosol to extracellular) (MAR08881)
   GD1beta [cytosol] <=> GD1beta [extracellular]

2522. transport of GD1c (cytosol to Golgi apparatus) (MAR08882)
   GD1c [cytosol] <=> GD1c [Golgi apparatus]

2523. transport of GD1c (cytosol to extracellular) (MAR08883)
   GD1c [cytosol] <=> GD1c [extracellular]

2524. transport of glucose (cytosol to lysosome) (MAR08885)
   glucose [lysosome] => glucose [cytosol]

2525. Transport of D-Glucose via Proton Symport (MAR01378), EC 3.2.1.50
   glucose [extracellular] + 2 H+ [extracellular] <=> glucose [cytosol] + 2 H+ [cytosol]
   Genes: SLC5A1
   Evidence: PMID 11024018, 11034615, 12748858, 2490366, 8063771

2526. transport of glucose (cytosol to endoplasmic reticulum) (MAR05027)
   glucose [cytosol] <=> glucose [endoplasmic reticulum]
   Genes: SLC2A1
   Evidence: PMID 11780753, 11780754, 11882499, 16314530, 16669350, 9770484

2527. Glucose Transport via Membrane Vesicle (MAR01377), EC 3.2.1.31
   glucose [endoplasmic reticulum] => glucose [extracellular]
   Evidence: PMID 11882499

2528. transport of glucose (cytosol to extracellular) (MAR05029)
   glucose [cytosol] <=> glucose [extracellular]
   Genes: SLC2A3 or SLC2A9 or SLC2A1 or SLC2A11 or SLC2A8 or SLC2A5 or SLC2A12 or SLC2A6 or SLC2A2 or SLC2A14 or SLC2A4 or SLC2A7 or SLC2A10
   Evidence: PMID 11780753, 11780754, 11882499, 16314530, 16669350, 9770484

2529. transport of glucose (cytosol to extracellular) (MAR05450)
   glucose [extracellular] + Na+ [extracellular] => glucose [cytosol] + Na+ [cytosol]
   Genes: SLC5A9 or SLC5A2 or SLC5A10 or SLC5A11
   Evidence: PMID 12748858

2530. transport of glucose (cytosol to Golgi apparatus) (MAR07675)
   glucose [cytosol] <=> glucose [Golgi apparatus]
   Genes: SLC2A1

2531. transport of glucose (cytosol to extracellular) (MAR08884)
   glucose [extracellular] + 2 Na+ [extracellular] => glucose [cytosol] + 2 Na+ [cytosol]
   Genes: SLC5A1

2532. transport of betaine (cytosol to extracellular) (MAR08889)
   betaine [extracellular] + 2 Na+ [extracellular] => betaine [cytosol] + 2 Na+ [cytosol]
   Genes: SLC6A12

2533. H+/K+-exchanging ATPase (MAR08892), EC 7.2.2.19
   ATP [cytosol] + H2O [cytosol] + K+ [extracellular] => ADP [cytosol] + H+ [extracellular] + K+ [cytosol] + Pi [cytosol]
   Genes: (ATP4A and ATP4B) or (ATP12A and ATP4B)
   Evidence: PMID 11341842, 2160952

2534. transport of glycerate (cytosol to extracellular) (MAR08893)
   glycerate [cytosol] => glycerate [extracellular]

2535. transport of GP1calpha (cytosol to Golgi apparatus) (MAR08895)
   GP1calpha [cytosol] <=> GP1calpha [Golgi apparatus]

2536. transport of GP1calpha (cytosol to extracellular) (MAR08896)
   GP1calpha [cytosol] <=> GP1calpha [extracellular]

2537. transport of GP1c (cytosol to Golgi apparatus) (MAR08897)
   GP1c [cytosol] <=> GP1c [Golgi apparatus]

2538. transport of GP1c (cytosol to extracellular) (MAR08898)
   GP1c [cytosol] <=> GP1c [extracellular]

2539. transport of GQ1balpha (cytosol to extracellular) (MAR08899)
   GQ1balpha [cytosol] <=> GQ1balpha [extracellular]

2540. transport of GQ1balpha (cytosol to Golgi apparatus) (MAR08900)
   GQ1balpha [cytosol] <=> GQ1balpha [Golgi apparatus]

2541. transport of GQ1b (cytosol to extracellular) (MAR08901)
   GQ1b [cytosol] <=> GQ1b [extracellular]

2542. transport of GQ1b (cytosol to Golgi apparatus) (MAR08902)
   GQ1b [cytosol] <=> GQ1b [Golgi apparatus]

2543. transport of GT1a (cytosol to extracellular) (MAR08903)
   GT1a [cytosol] <=> GT1a [extracellular]

2544. transport of GT1a (cytosol to Golgi apparatus) (MAR08904)
   GT1a [cytosol] <=> GT1a [Golgi apparatus]

2545. transport of 4-hydroxy-17beta-estradiol (cytosol to extracellular) (MAR08905)
   4-hydroxy-17beta-estradiol [cytosol] <=> 4-hydroxy-17beta-estradiol [extracellular]

2546. transport of 4-hydroxy-17beta-estradiol (cytosol to endoplasmic reticulum) (MAR08906)
   4-hydroxy-17beta-estradiol [cytosol] <=> 4-hydroxy-17beta-estradiol [endoplasmic reticulum]

2547. transport of 4-hydroxyphenylacetate (cytosol to extracellular) (MAR08907)
   4-hydroxyphenylacetate [cytosol] <=> 4-hydroxyphenylacetate [extracellular]

2548. transport of L-iduronic acid (cytosol to lysosome) (MAR08908)
   H+ [cytosol] + L-iduronic acid [cytosol] <=> H+ [lysosome] + L-iduronic acid [lysosome]
   Genes: SLC17A5

2549. transport of lactose (cytosol to Golgi apparatus) (MAR08913)
   lactose [Golgi apparatus] => lactose [cytosol]

2550. transport of lactose (cytosol to lysosome) (MAR08763)
   lactose [cytosol] <=> lactose [lysosome]

2551. transport of mannose (cytosol to endoplasmic reticulum) (MAR08919)
   mannose [endoplasmic reticulum] => mannose [cytosol]

2552. transport of mannose (cytosol to Golgi apparatus) (MAR08920)
   mannose [Golgi apparatus] => mannose [cytosol]

2553. transport of methanol (cytosol to endoplasmic reticulum) (MAR08921)
   methanol [cytosol] <=> methanol [endoplasmic reticulum]

2554. transport of Na+ and NH3 (cytosol to extracellular) (MAR08925)
   Na+ [extracellular] + NH3 [cytosol] => Na+ [cytosol] + NH3 [extracellular]

2555. transport of NH3 (cytosol to peroxisome) (MAR08926)
   NH3 [cytosol] <=> NH3 [peroxisome]

2556. transport of (1R,2S)-naphthalene 1,2-oxide (cytosol to extracellular) (MAR08927)
   (1R,2S)-naphthalene 1,2-oxide [cytosol] <=> (1R,2S)-naphthalene 1,2-oxide [extracellular]

2557. transport of progesterone (cytosol to extracellular) (MAR08931)
   progesterone [cytosol] <=> progesterone [extracellular]

2558. Acid Phosphatase (FMN), Extracellular (MAR08969)
   FMN + H2O => Pi + riboflavin  (extracellular)
   Genes: ALPI

2559. transport of riboflavin (cytosol to extracellular) (MAR06505)
   riboflavin [cytosol] <=> riboflavin [extracellular]

2560. transport of riboflavin (cytosol to extracellular) (MAR08730)
   ATP [cytosol] + H2O [cytosol] + riboflavin [extracellular] => ADP [cytosol] + H+ [cytosol] + Pi [cytosol] + riboflavin [cytosol]
   Genes: SLC52A3

2561. Secretion of Riboflavin (MAR09910)
   ATP [cytosol] + H2O [cytosol] + riboflavin [cytosol] => ADP [cytosol] + H+ [cytosol] + Pi [cytosol] + riboflavin [extracellular]
   Genes: SLC52A1 or SLC52A2
   Evidence: PMID 21854757, 20463145, 8504119
   Note: https://doi.org/10.1258/000456306775141713 chapter 12, page 291-292

2562. K Transport (MAR08976)
   H+ [cytosol] + K+ [extracellular] <=> H+ [extracellular] + K+ [cytosol]

2563. Transport of NAD into Mitochondria (MAR08982)
   NAD+ [cytosol] <=> NAD+ [mitochondria]

2564. (R)-Pantetheine Amidohydrolase (MAR08986)
   H2O + pantetheine => cysteamine + pantothenate  (extracellular)

2565. Cysteamine:Oxygen Oxidoreductase, Extracellular (MAR07817)
   cysteamine + O2 => H+ + hypotaurine  (extracellular)

2566. transport of pantothenate (cytosol to extracellular) (MAR04721)
   Na+ [extracellular] + pantothenate [extracellular] => Na+ [cytosol] + pantothenate [cytosol]
   Genes: SLC5A6
   Evidence: PMID 10334869, 12603856, 17024033, 9516450

2567. Transport of (R)-Pantothenate (MAR09057)
   pantothenate [extracellular] <=> pantothenate [cytosol]
   Evidence: PMID 21749321

2568. Pantothenate Transport via Sodium Symport (MAR09607)
   2 Na+ [extracellular] + pantothenate [extracellular] => 2 Na+ [cytosol] + pantothenate [cytosol]
   Genes: SLC5A6
   Evidence: PMID 10329687, 10334869, 12646417, 15561972, 9516450

2569. Diphopshate Transporter, Mitochondrial (MAR08987)
   PPi [cytosol] <=> PPi [mitochondria]
   Note: added during gap-filling.

2570. Transport of Ubiquinol into Lymph (MAR08991)
   ubiquinol [cytosol] <=> ubiquinol [extracellular]
   Evidence: PMID 17482886

2571. Secretion of Sulfocysteine into Extracellular Space (MAR08994)
   S-Sulfo-L-Cysteine [cytosol] <=> S-Sulfo-L-Cysteine [extracellular]
   Evidence: PMID 2621485

2572. Transport of Ubiquinol into Cytosol (MAR08997)
   ubiquinol [mitochondria] <=> ubiquinol [cytosol]

2573. Transport of Ubiquinone into Mitochondria (MAR08998)
   ubiquinone [cytosol] <=> ubiquinone [mitochondria]

2574. Transport of 3- (4-Hydroxyphenyl)Pyruvate (MAR08999)
   4-hydroxyphenylpyruvate [extracellular] <=> 4-hydroxyphenylpyruvate [cytosol]

2575. transport of 4-hydroxyphenylpyruvate (cytosol to mitochondria) (MAR06781)
   4-hydroxyphenylpyruvate [cytosol] + H+ [cytosol] <=> 4-hydroxyphenylpyruvate [mitochondria] + H+ [mitochondria]

2576. Transport of 3-Methyl-2-Oxobutanoate (MAR09000)
   3-methyl-2-oxobutyrate [extracellular] <=> 3-methyl-2-oxobutyrate [cytosol]

2577. 3-Methyl-2-Oxobutanoate Mitochondrial Transport via Proton Symport (MAR00045)
   3-methyl-2-oxobutyrate [cytosol] + H+ [cytosol] => 3-methyl-2-oxobutyrate [mitochondria] + H+ [mitochondria]
   Evidence: PMID 8428987

2578. transport of 3-methyl-2-oxobutyrate (cytosol to mitochondria) (MAR03746)
   3-methyl-2-oxobutyrate [cytosol] <=> 3-methyl-2-oxobutyrate [mitochondria]

2579. Transport of 3-Methyl-2-Oxopentanoate (MAR09001)
   2-oxo-3-methylvalerate [extracellular] <=> 2-oxo-3-methylvalerate [cytosol]

2580. transport of 2-oxo-3-methylvalerate (cytosol to mitochondria) (MAR08093)
   2-oxo-3-methylvalerate [cytosol] + H+ [cytosol] => 2-oxo-3-methylvalerate [mitochondria] + H+ [mitochondria]

2581. Transport of 4-Methyl-2-Oxopentanoate (MAR09003)
   4-methyl-2-oxopentanoate [extracellular] <=> 4-methyl-2-oxopentanoate [cytosol]

2582. transport of 4-methyl-2-oxopentanoate (cytosol to mitochondria) (MAR08099)
   4-methyl-2-oxopentanoate [cytosol] + H+ [cytosol] => 4-methyl-2-oxopentanoate [mitochondria] + H+ [mitochondria]

2583. Transport of 5-S-Methyl-5-Thioadenosine (MAR09004)
   5-methylthioadenosine [extracellular] <=> 5-methylthioadenosine [cytosol]

2584. Transport of 5-Oxoprolinate (MAR09005)
   5-oxoproline [extracellular] + 2 Na+ [extracellular] <=> 5-oxoproline [cytosol] + 2 Na+ [cytosol]

2585. Transport of S-Adenosyl-L-Homocysteine (MAR09006)
   SAH [extracellular] <=> SAH [cytosol]

2586. Transport of 5-Amino-1- (5-Phospho-D-Ribosyl)Imidazole-4-Carboxamide (MAR09007), EC 1.1.1.44
   AICAR [extracellular] <=> AICAR [cytosol]

2587. Transport of Anthranilate (MAR09008)
   anthranilate [extracellular] <=> anthranilate [cytosol]

2588. Transport of N-Carbamoyl-L-Aspartate (MAR09009)
   N-carbamoyl-L-aspartate [extracellular] <=> N-carbamoyl-L-aspartate [cytosol]

2589. transport of GSH (cytosol to peroxisome) (MAR09014)
   GSH [cytosol] => GSH [peroxisome]

2590. transport of SAM (cytosol to mitochondria) (MAR09015)
   SAM [cytosol] => SAM [mitochondria]
   Genes: SLC25A26
   Evidence: PMID 14674884

2591. transport of NADPH (cytosol to lysosome) (MAR09016)
   NADPH [cytosol] => NADPH [lysosome]

2592. transport of NADPH (cytosol to nucleus) (MAR09017)
   NADPH [cytosol] <=> NADPH [nucleus]

2593. transport of ADP (cytosol to lysosome) (MAR09018)
   ADP [cytosol] => ADP [lysosome]

2594. transport of FAD (cytosol to mitochondria) (MAR09020)
   FAD [cytosol] => FAD [mitochondria]
   Genes: SLC25A32
   Evidence: PMID 32166001

2595. Transport of Glyceraldehyde (MAR09060)
   glyceraldehyde [extracellular] + Na+ [extracellular] <=> glyceraldehyde [cytosol] + Na+ [cytosol]

2596. transport of XTP (cytosol to extracellular) (MAR09173)
   XTP [cytosol] <=> XTP [extracellular]

2597. transport of itaconate (cytosol to mitochondria) (MAR09174)
   itaconate [cytosol] <=> itaconate [mitochondria]

2598. transport of itaconate (cytosol to extracellular) (MAR09175)
   itaconate [cytosol] <=> itaconate [extracellular]

2599. transport of estriol (cytosol to extracellular) (MAR09176)
   estriol [cytosol] <=> estriol [extracellular]

2600. transport of D-arginine (cytosol to peroxisome) (MAR09181)
   D-arginine [cytosol] <=> D-arginine [peroxisome]
   Genes: PXMP2
   Evidence: PMID 19352492
   Note: PXMP2 forms a non-selective pore in the peroxisomal membrane; Pxmp2-/- mice keep part of this permeability (PMID:19352492)

2601. transport of D-arginine (cytosol to extracellular) (MAR09182)
   D-arginine [cytosol] <=> D-arginine [extracellular]

2602. transport of ADP-glucose (cytosol to extracellular) (MAR09183)
   ADP-glucose [cytosol] <=> ADP-glucose [extracellular]

2603. transport of ADP-mannose (cytosol to extracellular) (MAR09184)
   ADP-mannose [cytosol] <=> ADP-mannose [extracellular]

2604. transport of D-ribulose (cytosol to extracellular) (MAR09185)
   D-ribulose [cytosol] <=> D-ribulose [extracellular]

2605. transport of glucose-1,6-bisphosphate (cytosol to extracellular) (MAR09187)
   glucose-1,6-bisphosphate [cytosol] <=> glucose-1,6-bisphosphate [extracellular]

2606. transport of hyodeoxycholate (cytosol to extracellular) (MAR09188)
   hyodeoxycholate [cytosol] <=> hyodeoxycholate [extracellular]

2607. transport of glycodeoxycholate (cytosol to extracellular) (MAR09189)
   glycodeoxycholate [cytosol] <=> glycodeoxycholate [extracellular]

2608. transport of agmatine (cytosol to extracellular) (MAR09193)
   agmatine [cytosol] <=> agmatine [extracellular]
   Genes: SLC22A2

2609. transport of agmatine (cytosol to mitochondria) (MAR09194)
   agmatine [cytosol] <=> agmatine [mitochondria]

2610. transport of Fe3+ (cytosol to extracellular) (MAR09196)
   Fe3+ [extracellular] => Fe3+ [cytosol]
   Genes: HEPH or SLC40A1

2611. transport of quinidine (cytosol to extracellular) (MAR09585)
   H+ [cytosol] + quinidine [extracellular] => H+ [extracellular] + quinidine [cytosol]
   Genes: SLC67A1

2612. transport of Mg2+ (cytosol to extracellular) (MAR09586)
   Mg2+ [extracellular] => Mg2+ [cytosol]
   Genes: SLC41A1 or SLC41A2

2613. transport of Cu2+ (cytosol to extracellular) (MAR09587)
   Cu2+ [extracellular] => Cu2+ [cytosol]
   Genes: SLC31A1

2614. transport of lipoic acid (cytosol to extracellular) (MAR09608)
   lipoic acid [extracellular] + 2 Na+ [extracellular] => lipoic acid [cytosol] + 2 Na+ [cytosol]
   Genes: SLC5A6
   Evidence: PMID 9516450, 10329687, 15561972

2615. transport of 1,2-diacylglycerol-LD-PE pool (cytosol to endoplasmic reticulum) (MAR09625)
   1,2-diacylglycerol-LD-PE pool [endoplasmic reticulum] => 1,2-diacylglycerol-LD-PE pool [cytosol]

2616. transport of LacCer pool (cytosol to endoplasmic reticulum) (MAR09627)
   LacCer pool [endoplasmic reticulum] <=> LacCer pool [cytosol]

2617. transport of LacCer pool (cytosol to Golgi apparatus) (MAR08145)
   LacCer pool [cytosol] <=> LacCer pool [Golgi apparatus]

2618. transport of LacCer pool (cytosol to lysosome) (MAR08202)
   LacCer pool [cytosol] <=> LacCer pool [lysosome]

2619. transport of LacCer pool (cytosol to extracellular) (MAR09640)
   LacCer pool [cytosol] <=> LacCer pool [extracellular]

2620. Lactosylceramide Endocytosis (MAR12048)
   LacCer pool [extracellular] => LacCer pool [Golgi apparatus]

2621. Lactosylceramide Endocytosis (MAR12049)
   LacCer pool [extracellular] => LacCer pool [lysosome]

2622. transport of GSSG (cytosol to endoplasmic reticulum) (MAR09628)
   GSSG [endoplasmic reticulum] <=> GSSG [cytosol]

2623. Oxidized Glutathione Irreversible Active Transport (Rbc) (MAR11312)
   ATP [cytosol] + GSSG [cytosol] + H2O [cytosol] => ADP [cytosol] + GSSG [extracellular] + H+ [cytosol] + Pi [cytosol]
   Evidence: PMID 21749716

2624. transport of gpi_sig (cytosol to endoplasmic reticulum) (MAR09629)
   gpi_sig [endoplasmic reticulum] <=> gpi_sig [cytosol]

2625. transport of gpi_sig (cytosol to extracellular) (MAR09635)
   gpi_sig [cytosol] <=> gpi_sig [extracellular]

2626. transport of m3gacpail_prot heparan sulfate (cytosol to endoplasmic reticulum) (MAR09630)
   m3gacpail_prot heparan sulfate [endoplasmic reticulum] <=> m3gacpail_prot heparan sulfate [cytosol]

2627. transport of m3gacpail_prot heparan sulfate (cytosol to extracellular) (MAR09658)
   m3gacpail_prot heparan sulfate [cytosol] <=> m3gacpail_prot heparan sulfate [extracellular]

2628. transport of mem2emgacpail_prot heparan sulfate (cytosol to endoplasmic reticulum) (MAR09631)
   mem2emgacpail_prot heparan sulfate [endoplasmic reticulum] <=> mem2emgacpail_prot heparan sulfate [cytosol]

2629. transport of mem2emgacpail_prot heparan sulfate (cytosol to extracellular) (MAR09663)
   mem2emgacpail_prot heparan sulfate [cytosol] <=> mem2emgacpail_prot heparan sulfate [extracellular]

2630. transport of dem2emgacpail_prot heparan sulfate (cytosol to endoplasmic reticulum) (MAR09632)
   dem2emgacpail_prot heparan sulfate [endoplasmic reticulum] <=> dem2emgacpail_prot heparan sulfate [cytosol]

2631. transport of dem2emgacpail_prot heparan sulfate (cytosol to extracellular) (MAR09654)
   dem2emgacpail_prot heparan sulfate [cytosol] <=> dem2emgacpail_prot heparan sulfate [extracellular]

2632. transport of dgpi_prot heparan sulfate (cytosol to endoplasmic reticulum) (MAR09633)
   dgpi_prot heparan sulfate [endoplasmic reticulum] <=> dgpi_prot heparan sulfate [cytosol]

2633. transport of dgpi_prot heparan sulfate (cytosol to extracellular) (MAR09653)
   dgpi_prot heparan sulfate [cytosol] <=> dgpi_prot heparan sulfate [extracellular]

2634. transport of ethanolamine-phosphate (cytosol to endoplasmic reticulum) (MAR09634)
   ethanolamine-phosphate [endoplasmic reticulum] <=> ethanolamine-phosphate [cytosol]

2635. Transport of Ethanolamine Phosphate (MAR09827)
   ethanolamine-phosphate [extracellular] <=> ethanolamine-phosphate [cytosol]

2636. transport of L-iduronic acid (cytosol to extracellular) (MAR09636)
   L-iduronic acid [cytosol] => L-iduronic acid [extracellular]

2637. transport of 4-aminobutanal (cytosol to extracellular) (MAR09638)
   4-aminobutanal [cytosol] <=> 4-aminobutanal [extracellular]

2638. transport of alloxan (cytosol to extracellular) (MAR09639)
   alloxan [cytosol] <=> alloxan [extracellular]

2639. transport of sphingosine (cytosol to extracellular) (MAR09641)
   sphingosine [cytosol] <=> sphingosine [extracellular]

2640. transport of ADP-ribose-2-phosphate (cytosol to extracellular) (MAR09642)
   ADP-ribose-2-phosphate [cytosol] <=> ADP-ribose-2-phosphate [extracellular]

2641. transport of G00040 (cytosol to extracellular) (MAR09643)
   G00040 [cytosol] <=> G00040 [extracellular]

2642. transport of G00079 (cytosol to extracellular) (MAR09644)
   G00079 [cytosol] <=> G00079 [extracellular]

2643. transport of G00082 (cytosol to extracellular) (MAR09645)
   G00082 [cytosol] <=> G00082 [extracellular]

2644. transport of G00083 (cytosol to extracellular) (MAR09646)
   G00083 [cytosol] <=> G00083 [extracellular]

2645. transport of V3(NeuAc)2-Gb5Cer (cytosol to extracellular) (MAR09647)
   V3(NeuAc)2-Gb5Cer [cytosol] <=> V3(NeuAc)2-Gb5Cer [extracellular]

2646. transport of G00086 (cytosol to extracellular) (MAR09651)
   G00086 [cytosol] <=> G00086 [extracellular]

2647. transport of homovanillate (cytosol to extracellular) (MAR09652)
   homovanillate [cytosol] => homovanillate [extracellular]

2648. transport of 4-hydroxyretinoic acid (cytosol to extracellular) (MAR09656)
   4-hydroxy-all-trans-retinoate [cytosol] <=> 4-hydroxy-all-trans-retinoate [extracellular]

2649. transport of 3-deoxy-D-glycero-D-galacto-2... (cytosol to extracellular) (MAR09657)
   3-deoxy-D-glycero-D-galacto-2-nonulosonic acid [cytosol] <=> 3-deoxy-D-glycero-D-galacto-2-nonulosonic acid [extracellular]

2650. transport of eumelanin (cytosol to extracellular) (MAR09659)
   eumelanin [cytosol] <=> eumelanin [extracellular]

2651. transport of 1,2-diacylglycerol-LD-TAG pool (cytosol to Golgi apparatus) (MAR09664)
   1,2-diacylglycerol-LD-TAG pool [Golgi apparatus] => 1,2-diacylglycerol-LD-TAG pool [cytosol]

2652. transport of AMP (cytosol to Golgi apparatus) (MAR09665)
   AMP [Golgi apparatus] <=> AMP [cytosol]

2653. transport of phosphatidate-LD-PC pool (cytosol to Golgi apparatus) (MAR09666)
   phosphatidate-LD-PC pool [Golgi apparatus] => phosphatidate-LD-PC pool [cytosol]

2654. phosphatidate-LD-PC pool transport(Cytosol to Mitochondria) (MAR10052)
   phosphatidate-LD-PC pool [cytosol] <=> phosphatidate-LD-PC pool [mitochondria]

2655. transport of n5m2masn (cytosol to Golgi apparatus) (MAR09667)
   n5m2masn [Golgi apparatus] <=> n5m2masn [cytosol]

2656. transport of n5m2masn (cytosol to extracellular) (MAR09648)
   n5m2masn [cytosol] <=> n5m2masn [extracellular]

2657. transport of glcnac-alpha-1,4-core 2 (cytosol to Golgi apparatus) (MAR09668)
   glcnac-alpha-1,4-core 2 [Golgi apparatus] <=> glcnac-alpha-1,4-core 2 [cytosol]

2658. transport of glcnac-alpha-1,4-core 2 (cytosol to extracellular) (MAR09655)
   glcnac-alpha-1,4-core 2 [cytosol] <=> glcnac-alpha-1,4-core 2 [extracellular]

2659. transport of core 5 (cytosol to Golgi apparatus) (MAR09669)
   core 5 [Golgi apparatus] <=> core 5 [cytosol]

2660. transport of core 5 (cytosol to extracellular) (MAR09660)
   core 5 [cytosol] <=> core 5 [extracellular]

2661. transport of core 7 (cytosol to Golgi apparatus) (MAR09670)
   core 7 [Golgi apparatus] <=> core 7 [cytosol]

2662. transport of core 7 (cytosol to extracellular) (MAR09661)
   core 7 [cytosol] <=> core 7 [extracellular]

2663. transport of core 8 (cytosol to Golgi apparatus) (MAR09671)
   core 8 [Golgi apparatus] <=> core 8 [cytosol]

2664. transport of core 8 (cytosol to extracellular) (MAR09662)
   core 8 [cytosol] <=> core 8 [extracellular]

2665. transport of fatty acid pool (cytosol to lysosome) (MAR09672)
   fatty acid pool [lysosome] => fatty acid pool [cytosol]

2666. transport of fatty acid pool (cytosol to extracellular) (MAR08720)
   fatty acid pool [cytosol] => fatty acid pool [extracellular]

2667. fatty acid pool transport (Cytosol to Peroxisome) (MAR10039)
   fatty acid pool [cytosol] <=> fatty acid pool [peroxisome]

2668. transport of tetrahydrobiopterin (cytosol to nucleus) (MAR09673)
   tetrahydrobiopterin [nucleus] <=> tetrahydrobiopterin [cytosol]

2669. Transport of 5,6,7,8-Tetrahydrobiopterin (MAR10489)
   tetrahydrobiopterin [cytosol] <=> tetrahydrobiopterin [extracellular]
   Evidence: PMID 24870542

2670. transport of glycolate (cytosol to mitochondria) (MAR09675)
   glycolate [mitochondria] <=> glycolate [cytosol]

2671. transport of glycolate (cytosol to peroxisome) (MAR07705)
   glycolate [cytosol] => glycolate [peroxisome]
   Genes: PXMP2
   Evidence: PMID 19352492
   Note: PXMP2 forms a non-selective pore in the peroxisomal membrane; Pxmp2-/- mice keep part of this permeability (PMID:19352492)

2672. Diffusion of Glycolate (MAR10360)
   glycolate [cytosol] <=> glycolate [extracellular]

2673. transport of indoleacetate (cytosol to mitochondria) (MAR09676)
   indoleacetate [mitochondria] <=> indoleacetate [cytosol]

2674. Transport of Indole-3-Acetate (MAR10378)
   indoleacetate [cytosol] <=> indoleacetate [extracellular]

2675. transport of L-1-pyrroline-3-hydroxy-5-carboxylate (cytosol to mitochondria) (MAR09677)
   L-1-pyrroline-3-hydroxy-5-carboxylate [mitochondria] <=> L-1-pyrroline-3-hydroxy-5-carboxylate [cytosol]

2676. transport of OAA (cytosol to peroxisome) (MAR09680)
   OAA [peroxisome] <=> OAA [cytosol]
   Genes: PXMP2
   Evidence: PMID 19352492
   Note: PXMP2 forms a non-selective pore in the peroxisomal membrane; Pxmp2-/- mice keep part of this permeability (PMID:19352492)

2677. Transport of Oxaloacetate, Proton Symport (MAR10392)
   H+ [cytosol] + OAA [cytosol] <=> H+ [extracellular] + OAA [extracellular]
   Evidence: PMID 10722937

2678. transport of deoxycholoyl-CoA (cytosol to endoplasmic reticulum) (MAR09716)
   deoxycholoyl-CoA [endoplasmic reticulum] <=> deoxycholoyl-CoA [cytosol]

2679. transport of deoxycholoyl-CoA (cytosol to peroxisome) (MAR01836)
   deoxycholoyl-CoA [cytosol] <=> deoxycholoyl-CoA [peroxisome]

2680. transport of dolichol (cytosol to extracellular) (MAR09720)
   dolichol [cytosol] => dolichol [extracellular]

2681. Transport of 3-Hydroxyanthranilate (MAR09723)
   3-hydroxyanthranilate [extracellular] <=> 3-hydroxyanthranilate [cytosol]

2682. transport of phosphatidate-LD-PC pool (cytosol to endoplasmic reticulum) (MAR09724)
   phosphatidate-LD-PC pool [endoplasmic reticulum] => phosphatidate-LD-PC pool [cytosol]

2683. exchange of NADP+ and NADPH (cytosol to nucleus) (MAR09725)
   NADP+ [cytosol] + NADPH [nucleus] <=> NADP+ [nucleus] + NADPH [cytosol]

2684. transport of glycogen (cytosol to extracellular) (MAR09728)
   glycogen [cytosol] <=> glycogen [extracellular]

2685. transport of glycophosphatidylinositol... (cytosol to endoplasmic reticulum) (MAR09732)
   glycophosphatidylinositol-(GPI)-anchored-protein-precursor [endoplasmic reticulum] <=> glycophosphatidylinositol-(GPI)-anchored-protein-precursor [cytosol]

2686. transport of glycophosphatidylinositol... (cytosol to extracellular) (MAR09731)
   glycophosphatidylinositol-(GPI)-anchored-protein-precursor [cytosol] <=> glycophosphatidylinositol-(GPI)-anchored-protein-precursor [extracellular]

2687. transport of (10Z)-heptadecenoic acid (cytosol to lysosome) (MAR09738)
   (10Z)-heptadecenoic acid [lysosome] => (10Z)-heptadecenoic acid [cytosol]

2688. transport of (11Z,14Z)-eicosadienoic acid (cytosol to lysosome) (MAR09739)
   (11Z,14Z)-eicosadienoic acid [lysosome] => (11Z,14Z)-eicosadienoic acid [cytosol]

2689. transport of (11Z,14Z,17Z)-eicosatrienoic acid (cytosol to lysosome) (MAR09740)
   (11Z,14Z,17Z)-eicosatrienoic acid [lysosome] => (11Z,14Z,17Z)-eicosatrienoic acid [cytosol]

2690. transport of (13Z)-eicosenoic acid (cytosol to lysosome) (MAR09741)
   (13Z)-eicosenoic acid [lysosome] => (13Z)-eicosenoic acid [cytosol]

2691. transport of (13Z)-octadecenoic acid (cytosol to lysosome) (MAR09742)
   (13Z)-octadecenoic acid [lysosome] => (13Z)-octadecenoic acid [cytosol]

2692. transport of (13Z,16Z)-docosadienoic acid (cytosol to lysosome) (MAR09743)
   (13Z,16Z)-docosadienoic acid [lysosome] => (13Z,16Z)-docosadienoic acid [cytosol]

2693. transport of (4Z,7Z,10Z,13Z,16Z)-DPA (cytosol to lysosome) (MAR09744)
   (4Z,7Z,10Z,13Z,16Z)-DPA [lysosome] => (4Z,7Z,10Z,13Z,16Z)-DPA [cytosol]

2694. transport of (6Z,9Z)-octadecadienoic acid (cytosol to lysosome) (MAR09745)
   (6Z,9Z)-octadecadienoic acid [lysosome] => (6Z,9Z)-octadecadienoic acid [cytosol]

2695. transport of (6Z,9Z,12Z,15Z,18Z)-TPA (cytosol to lysosome) (MAR09746)
   (6Z,9Z,12Z,15Z,18Z)-TPA [lysosome] => (6Z,9Z,12Z,15Z,18Z)-TPA [cytosol]

2696. transport of (6Z,9Z,12Z,15Z,18Z,21Z)-THA (cytosol to lysosome) (MAR09747)
   (6Z,9Z,12Z,15Z,18Z,21Z)-THA [lysosome] => (6Z,9Z,12Z,15Z,18Z,21Z)-THA [cytosol]

2697. transport of (7Z)-octadecenoic acid (cytosol to lysosome) (MAR09748)
   (7Z)-octadecenoic acid [lysosome] => (7Z)-octadecenoic acid [cytosol]

2698. transport of (7Z)-tetradecenoic acid (cytosol to lysosome) (MAR09749)
   (7Z)-tetradecenoic acid [lysosome] => (7Z)-tetradecenoic acid [cytosol]

2699. transport of (9E)-tetradecenoic acid (cytosol to lysosome) (MAR09750)
   (9E)-tetradecenoic acid [lysosome] => (9E)-tetradecenoic acid [cytosol]

2700. transport of (9Z,12Z,15Z,18Z)-TTA (cytosol to lysosome) (MAR09751)
   (9Z,12Z,15Z,18Z)-TTA [lysosome] => (9Z,12Z,15Z,18Z)-TTA [cytosol]

2701. transport of (9Z,12Z,15Z,18Z,21Z)-TPA (cytosol to lysosome) (MAR09752)
   (9Z,12Z,15Z,18Z,21Z)-TPA [lysosome] => (9Z,12Z,15Z,18Z,21Z)-TPA [cytosol]

2702. transport of 10,13,16,19-docosatetraenoic acid (cytosol to lysosome) (MAR09753)
   10,13,16,19-docosatetraenoic acid [lysosome] => 10,13,16,19-docosatetraenoic acid [cytosol]

2703. transport of 10,13,16-docosatriynoic acid (cytosol to lysosome) (MAR09754)
   (10Z,13Z,16Z)-docosatrienoic acid [lysosome] => (10Z,13Z,16Z)-docosatrienoic acid [cytosol]

2704. transport of 12,15,18,21-tetracosatetraenoic acid (cytosol to lysosome) (MAR09755)
   12,15,18,21-tetracosatetraenoic acid [lysosome] => 12,15,18,21-tetracosatetraenoic acid [cytosol]

2705. transport of 13,16,19-docosatrienoic acid (cytosol to lysosome) (MAR09756)
   13,16,19-docosatrienoic acid [lysosome] => 13,16,19-docosatrienoic acid [cytosol]

2706. transport of 7-palmitoleic acid (cytosol to lysosome) (MAR09757)
   7-palmitoleic acid [lysosome] => 7-palmitoleic acid [cytosol]

2707. transport of 8,11-eicosadienoic acid (cytosol to lysosome) (MAR09758)
   8,11-eicosadienoic acid [lysosome] => 8,11-eicosadienoic acid [cytosol]

2708. transport of 9-eicosenoic acid (cytosol to lysosome) (MAR09759)
   9-eicosenoic acid [lysosome] => 9-eicosenoic acid [cytosol]

2709. transport of 9-heptadecylenic acid (cytosol to lysosome) (MAR09760)
   9-heptadecylenic acid [lysosome] => 9-heptadecylenic acid [cytosol]

2710. transport of adrenic acid (cytosol to lysosome) (MAR09761)
   adrenic acid [lysosome] => adrenic acid [cytosol]

2711. transport of arachidonate (cytosol to lysosome) (MAR09762)
   arachidonate [lysosome] => arachidonate [cytosol]

2712. transport of behenic acid (cytosol to lysosome) (MAR09763)
   behenic acid [lysosome] => behenic acid [cytosol]

2713. transport of behenic acid (cytosol to extracellular) (MAR00317)
   ATP [cytosol] + behenic acid [cytosol] + H2O [cytosol] => ADP [cytosol] + behenic acid [extracellular] + H+ [cytosol] + Pi [cytosol]

2714. transport of behenic acid (cytosol to extracellular) (MAR00312)
   behenic acid [extracellular] => behenic acid [cytosol]
   Genes: SLC27A6 or FABP3 or SLC27A1 or CD36 or SLC27A3 or FABP2 or FABP1 or FABP7 or FABP5 or SLC27A4 or FABP6 or FABP4 or FABP12 or FABP9

2715. transport of cerotic acid (cytosol to lysosome) (MAR09764)
   cerotic acid [lysosome] => cerotic acid [cytosol]

2716. transport of cerotic acid (cytosol to extracellular) (MAR00343)
   ATP [cytosol] + cerotic acid [cytosol] + H2O [cytosol] => ADP [cytosol] + cerotic acid [extracellular] + H+ [cytosol] + Pi [cytosol]
   Genes: ABCA1

2717. transport of cerotic acid (cytosol to extracellular) (MAR00340)
   cerotic acid [extracellular] => cerotic acid [cytosol]
   Genes: SLC27A6 or FABP3 or SLC27A1 or CD36 or SLC27A3 or FABP2 or FABP1 or FABP7 or FABP5 or SLC27A4 or FABP6 or FABP4 or FABP12 or FABP9

2718. transport of cis-cetoleic acid (cytosol to lysosome) (MAR09765)
   cis-cetoleic acid [lysosome] => cis-cetoleic acid [cytosol]

2719. transport of cis-cetoleic acid (cytosol to extracellular) (MAR00325)
   ATP [cytosol] + cis-cetoleic acid [cytosol] + H2O [cytosol] => ADP [cytosol] + cis-cetoleic acid [extracellular] + H+ [cytosol] + Pi [cytosol]
   Genes: ABCA1

2720. transport of cis-cetoleic acid (cytosol to extracellular) (MAR00322)
   cis-cetoleic acid [extracellular] => cis-cetoleic acid [cytosol]
   Genes: SLC27A6 or FABP3 or SLC27A1 or CD36 or SLC27A3 or FABP2 or FABP1 or FABP7 or FABP5 or SLC27A4 or FABP6 or FABP4 or FABP12 or FABP9

2721. transport of cis-erucic acid (cytosol to lysosome) (MAR09766)
   cis-erucic acid [lysosome] => cis-erucic acid [cytosol]

2722. transport of cis-erucic acid (cytosol to extracellular) (MAR00321)
   ATP [cytosol] + cis-erucic acid [cytosol] + H2O [cytosol] => ADP [cytosol] + cis-erucic acid [extracellular] + H+ [cytosol] + Pi [cytosol]

2723. transport of cis-erucic acid (cytosol to extracellular) (MAR00318)
   cis-erucic acid [extracellular] => cis-erucic acid [cytosol]
   Genes: SLC27A6 or FABP3 or SLC27A1 or CD36 or SLC27A3 or FABP2 or FABP1 or FABP7 or FABP5 or SLC27A4 or FABP6 or FABP4 or FABP12 or FABP9

2724. transport of cis-gondoic acid (cytosol to lysosome) (MAR09767)
   cis-gondoic acid [lysosome] => cis-gondoic acid [cytosol]

2725. transport of cis-gondoic acid (cytosol to extracellular) (MAR00295)
   ATP [cytosol] + cis-gondoic acid [cytosol] + H2O [cytosol] => ADP [cytosol] + cis-gondoic acid [extracellular] + H+ [cytosol] + Pi [cytosol]

2726. transport of cis-gondoic acid (cytosol to extracellular) (MAR00292)
   cis-gondoic acid [extracellular] => cis-gondoic acid [cytosol]
   Genes: SLC27A6 or FABP3 or SLC27A1 or CD36 or SLC27A3 or FABP2 or FABP1 or FABP7 or FABP5 or SLC27A4 or FABP6 or FABP4 or FABP12 or FABP9

2727. Transport of 11-Cis-Eicosenoate, Active (MAR11577)
   ATP [cytosol] + cis-gondoic acid [extracellular] + H2O [cytosol] => ADP [cytosol] + cis-gondoic acid [cytosol] + H+ [cytosol] + Pi [cytosol]
   Genes: SLC27A5 or SLC27A6 or SLC27A1 or SLC27A2 or SLC27A3 or SLC27A4
   Evidence: PMID 16868315, 17901542, 16357361, 17495600

2728. transport of cis-vaccenic acid (cytosol to lysosome) (MAR09768)
   cis-vaccenic acid [lysosome] => cis-vaccenic acid [cytosol]

2729. transport of cis-vaccenic acid (cytosol to extracellular) (MAR00261)
   ATP [cytosol] + cis-vaccenic acid [cytosol] + H2O [cytosol] => ADP [cytosol] + cis-vaccenic acid [extracellular] + H+ [cytosol] + Pi [cytosol]
   Genes: ABCA1

2730. transport of cis-vaccenic acid (cytosol to extracellular) (MAR00258)
   cis-vaccenic acid [extracellular] => cis-vaccenic acid [cytosol]
   Genes: SLC27A6 or FABP3 or SLC27A1 or CD36 or SLC27A3 or FABP2 or FABP1 or FABP7 or FABP5 or SLC27A4 or FABP6 or FABP4 or FABP12 or FABP9

2731. transport of DHA (cytosol to lysosome) (MAR09769)
   DHA [lysosome] => DHA [cytosol]

2732. transport of DHA (cytosol to extracellular) (MAR00379)
   ATP [cytosol] + DHA [cytosol] + H2O [cytosol] => ADP [cytosol] + DHA [extracellular] + H+ [cytosol] + Pi [cytosol]
   Genes: ABCA1

2733. transport of DHA (cytosol to extracellular) (MAR00376)
   DHA [extracellular] => DHA [cytosol]
   Genes: SLC27A6 or FABP3 or SLC27A1 or CD36 or SLC27A3 or FABP2 or FABP1 or FABP7 or FABP5 or SLC27A4 or FABP6 or FABP4 or FABP12 or FABP9

2734. transport of DHA (cytosol to extracellular) (MAR08945), EC 6.2.1.-
   DHA [extracellular] + Na+ [extracellular] => DHA [cytosol] + Na+ [cytosol]
   Genes: SLC27A6 or SLC27A1 or SLC27A3 or SLC27A4

2735. transport of dihomo-gamma-linolenate (cytosol to lysosome) (MAR09770)
   dihomo-gamma-linolenate [lysosome] => dihomo-gamma-linolenate [cytosol]

2736. transport of DPA (cytosol to lysosome) (MAR09771)
   DPA [lysosome] => DPA [cytosol]

2737. transport of DPA (cytosol to extracellular) (MAR00367)
   ATP [cytosol] + DPA [cytosol] + H2O [cytosol] => ADP [cytosol] + DPA [extracellular] + H+ [cytosol] + Pi [cytosol]
   Genes: ABCA1

2738. transport of DPA (cytosol to extracellular) (MAR00364)
   DPA [extracellular] => DPA [cytosol]
   Genes: SLC27A6 or FABP3 or SLC27A1 or CD36 or SLC27A3 or FABP2 or FABP1 or FABP7 or FABP5 or SLC27A4 or FABP6 or FABP4 or FABP12 or FABP9

2739. transport of eicosanoate (cytosol to lysosome) (MAR09772)
   eicosanoate [lysosome] => eicosanoate [cytosol]

2740. transport of eicosanoate (cytosol to extracellular) (MAR00287)
   ATP [cytosol] + eicosanoate [cytosol] + H2O [cytosol] => ADP [cytosol] + eicosanoate [extracellular] + H+ [cytosol] + Pi [cytosol]

2741. transport of eicosanoate (cytosol to extracellular) (MAR00282)
   eicosanoate [extracellular] => eicosanoate [cytosol]
   Genes: SLC27A6 or FABP3 or SLC27A1 or CD36 or SLC27A3 or FABP2 or FABP1 or FABP7 or FABP5 or SLC27A4 or FABP6 or FABP4 or FABP12 or FABP9

2742. Uptake of Arachidate (MAR07807)
   ATP [cytosol] + CoA [cytosol] + eicosanoate [extracellular] => AMP [cytosol] + eicosanoyl-CoA [cytosol] + PPi [cytosol]
   Evidence: PMID 10518211, 20086080, 12856180, 26635907

2743. Fatty Acid Intracellular Transport (MAR00075)
   eicosanoyl-CoA [cytosol] <=> eicosanoyl-CoA [peroxisome]

2744. transport of eicosanoate (cytosol to extracellular) (MAR08942), EC 6.2.1.-
   eicosanoate [extracellular] + Na+ [extracellular] => eicosanoate [cytosol] + Na+ [cytosol]
   Genes: SLC27A6 or SLC27A1 or SLC27A3 or SLC27A4

2745. transport of elaidate (cytosol to lysosome) (MAR09773)
   elaidate [lysosome] => elaidate [cytosol]

2746. transport of elaidate (cytosol to extracellular) (MAR00269)
   ATP [cytosol] + elaidate [cytosol] + H2O [cytosol] => ADP [cytosol] + elaidate [extracellular] + H+ [cytosol] + Pi [cytosol]
   Evidence: PMID 16858612

2747. transport of elaidate (cytosol to extracellular) (MAR00266)
   elaidate [extracellular] => elaidate [cytosol]
   Genes: SLC27A6 or FABP3 or SLC27A1 or CD36 or SLC27A3 or FABP2 or FABP1 or FABP7 or FABP5 or SLC27A4 or FABP6 or FABP4 or FABP12 or FABP9
   Evidence: PMID 12856180, 12883891, 11023036, 1554704, 18021224, 4553030, 793184, 8725559, 8781017, 12739169

2748. transport of EPA (cytosol to lysosome) (MAR09774)
   EPA [lysosome] => EPA [cytosol]

2749. transport of EPA (cytosol to extracellular) (MAR00363)
   ATP [cytosol] + EPA [cytosol] + H2O [cytosol] => ADP [cytosol] + EPA [extracellular] + H+ [cytosol] + Pi [cytosol]
   Genes: ABCA1

2750. transport of EPA (cytosol to extracellular) (MAR00360)
   EPA [extracellular] => EPA [cytosol]
   Genes: SLC27A6 or FABP3 or SLC27A1 or CD36 or SLC27A3 or FABP2 or FABP1 or FABP7 or FABP5 or SLC27A4 or FABP6 or FABP4 or FABP12 or FABP9

2751. transport of EPA (cytosol to nucleus) (MAR02564)
   EPA [cytosol] <=> EPA [nucleus]

2752. transport of EPA (cytosol to endoplasmic reticulum) (MAR02569)
   EPA [cytosol] <=> EPA [endoplasmic reticulum]

2753. transport of EPA (cytosol to peroxisome) (MAR02575)
   EPA [cytosol] <=> EPA [peroxisome]

2754. prostaglandin-endoperoxide synthase (EPA) (MAR02585), EC 1.14.99.1
   EPA + H+ + NADPH + O2 => (18R)-HEPE + H2O + NADP+  (cytosol)
   Genes: PTGS2 or PTGS1

2755. Transport (ATP-Dependent) into Extracellular Space (MAR11792), EC 7.6.2.2
   (18R)-HEPE [cytosol] + ATP [cytosol] + H2O [cytosol] => (18R)-HEPE [extracellular] + ADP [cytosol] + H+ [cytosol] + Pi [cytosol]
   Genes: ABCC1 or ABCC4
   Evidence: PMID 18353444, 23945567

2756. transport of gamma-linolenate (cytosol to lysosome) (MAR09775)
   gamma-linolenate [lysosome] => gamma-linolenate [cytosol]

2757. transport of heneicosanoic acid (cytosol to lysosome) (MAR09776)
   heneicosanoic acid [lysosome] => heneicosanoic acid [cytosol]